AGORA2 Escherichia coli P0299917 5: Transport, periplasmatic (part 4 of 6)
Organism: Escherichia coli P0299917 5
1144 reactions.

reaction | equation | compartment | EC | gene rule | PMID
GLYASNabcpp: Glycyl-L-asparagine transport via ABC system, periplasmatic | ATP [cytosol] + Glycyl-L-asparagine [periplasm] + H2O [cytosol] → ADP [cytosol] + Glycyl-L-asparagine [cytosol] + H+ [cytosol] + phosphate [cytosol] | several | - | - | -
GLYASPtex: Glycyl-L-aspartate diffusion extracellular to periplasm | Glycyl-L-aspartate [extracellular space] ⇌ Glycyl-L-aspartate [periplasm] | several | - | - | -
GLYASPabcpp: Glycyl-L-aspartate transport via ABC system, periplasmatic | ATP [cytosol] + Glycyl-L-aspartate [periplasm] + H2O [cytosol] → ADP [cytosol] + Glycyl-L-aspartate [cytosol] + H+ [cytosol] + phosphate [cytosol] | several | - | - | -
GLYBtex: glycine betaine diffusion extracellular to periplasm | glycine betaine [extracellular space] ⇌ glycine betaine [periplasm] | several | - | - | -
GLYBabcpp: Glycine betaine transport via ABC system, periplasmatic | ATP [cytosol] + glycine betaine [periplasm] + H2O [cytosol] → ADP [cytosol] + glycine betaine [cytosol] + H+ [cytosol] + phosphate [cytosol] | several | - | - | -
GLYBt2rpp: Glycine betaine transport via proton symport, reversible, periplasmatic | glycine betaine [periplasm] + H+ [periplasm] ⇌ glycine betaine [cytosol] + H+ [cytosol] | several | - | - | -
GLYC3Ptex: Glycerol 3-phosphate diffusion extracellular to periplasm | Glycerol 3-phosphate [extracellular space] ⇌ Glycerol 3-phosphate [periplasm] | several | - | - | -
GLYC3Pabcpp: sn-Glycerol 3-phosphate transport via ABC system, periplasmatic | ATP [cytosol] + Glycerol 3-phosphate [periplasm] + H2O [cytosol] → ADP [cytosol] + Glycerol 3-phosphate [cytosol] + H+ [cytosol] + phosphate [cytosol] | several | 3.6.3.20 | - | -
GLYC3Ptipp: glycerol-3-phosphate transport in via proton symport irreversible, periplasmatic | Glycerol 3-phosphate [periplasm] + H+ [periplasm] → Glycerol 3-phosphate [cytosol] + H+ [cytosol] | several | - | - | -
GLYCLTtex: glycolate diffusion extracellular to periplasm | glycolate [extracellular space] ⇌ glycolate [periplasm] | several | - | - | -
GLYCLTt2rpp: glycolate transport via proton symport, reversible, periplasmatic | glycolate [periplasm] + H+ [periplasm] ⇌ glycolate [cytosol] + H+ [cytosol] | several | - | - | -
GLYCYStex: Gly-Cys diffusion extracellular to periplasm | Gly-Cys [extracellular space] ⇌ Gly-Cys [periplasm] | several | - | - | -
GLYCYSabcpp: Gly-Cys ABC transporter, periplasmatic | ATP [cytosol] + Gly-Cys [periplasm] + H2O [cytosol] → ADP [cytosol] + Gly-Cys [cytosol] + H+ [cytosol] + phosphate [cytosol] | several | - | - | -
GLYCtex: Glycerol diffusion extracellular to periplasm | Glycerol [extracellular space] ⇌ Glycerol [periplasm] | several | - | - | -
GLYCtpp: Glycerol Transport via Channel, periplasmatic | Glycerol [cytosol] ⇌ Glycerol [periplasm] | several | - | - | -
GLYGLNtex: Glycyl-L-glutamine diffusion extracellular to periplasm | Glycyl-L-glutamine [extracellular space] ⇌ Glycyl-L-glutamine [periplasm] | several | - | - | -
GLYGLNabcpp: Glycyl-L-glutamine transport via ABC system, periplasmatic | ATP [cytosol] + Glycyl-L-glutamine [periplasm] + H2O [cytosol] → ADP [cytosol] + Glycyl-L-glutamine [cytosol] + H+ [cytosol] + phosphate [cytosol] | several | - | - | -
GLYGLUtex: Glycyl-L-glutamate diffusion extracellular to periplasm | Glycyl-L-glutamate [extracellular space] ⇌ Glycyl-L-glutamate [periplasm] | several | - | - | -
GLYGLUabcpp: Glycyl-L-glutamate transport via ABC system, periplasmatic | ATP [cytosol] + Glycyl-L-glutamate [periplasm] + H2O [cytosol] → ADP [cytosol] + Glycyl-L-glutamate [cytosol] + H+ [cytosol] + phosphate [cytosol] | several | - | - | -
GLYLEUtex: Glycylleucine diffusion extracellular to periplasm | Glycylleucine [extracellular space] ⇌ Glycylleucine [periplasm] | several | - | - | -
GLYLEUPEPT1tcpp: Transport of Glycylleucine by the Apical Pept1 Amino Acid Transporters, periplasmatic | Glycylleucine [periplasm] + H+ [periplasm] → Glycylleucine [cytosol] + H+ [cytosol] | several | - | - | -
GLYMETtex: Glycyl-L-methionine diffusion extracellular to periplasm | Glycyl-L-methionine [extracellular space] ⇌ Glycyl-L-methionine [periplasm] | several | - | - | -
GLYMETabcpp: Glycyl-L-methionine transport via ABC system, periplasmatic | ATP [cytosol] + Glycyl-L-methionine [periplasm] + H2O [cytosol] → ADP [cytosol] + Glycyl-L-methionine [cytosol] + H+ [cytosol] + phosphate [cytosol] | several | - | - | -
GLYPHEtex: Glycylphenylalanine diffusion extracellular to periplasm | Glycylphenylalanine [extracellular space] ⇌ Glycylphenylalanine [periplasm] | several | - | - | -
GLYPHEabcpp: Glycyl-L-phenylalanine transport via ABC system, periplasmatic | ATP [cytosol] + Glycylphenylalanine [periplasm] + H2O [cytosol] → ADP [cytosol] + Glycylphenylalanine [cytosol] + H+ [cytosol] + phosphate [cytosol] | several | - | - | -
GLYPROtex: Glycylproline diffusion extracellular to periplasm | Glycylproline [extracellular space] ⇌ Glycylproline [periplasm] | several | - | - | -
GLYPROabcpp: Glycyl-L-proline transport via ABC system, periplasmatic | ATP [cytosol] + Glycylproline [periplasm] + H2O [cytosol] → ADP [cytosol] + Glycylproline [cytosol] + H+ [cytosol] + phosphate [cytosol] | several | - | - | -
GLYTYRtex: Glycyl-L-tyrosine diffusion extracellular to periplasm | Glycyl-L-tyrosine [extracellular space] ⇌ Glycyl-L-tyrosine [periplasm] | several | - | - | -
GLYTYRabcpp: Glycyl-L-tyrosine transport via ABC system, periplasmatic | ATP [cytosol] + Glycyl-L-tyrosine [periplasm] + H2O [cytosol] → ADP [cytosol] + Glycyl-L-tyrosine [cytosol] + H+ [cytosol] + phosphate [cytosol] | several | - | - | -
GLYtex: Glycine diffusion extracellular to periplasm | Glycine [extracellular space] ⇌ Glycine [periplasm] | several | - | - | -
GLYt2rpp: Glycine Reversible Transport via Proton Symport, periplasmatic | Glycine [periplasm] + H+ [periplasm] ⇌ Glycine [cytosol] + H+ [cytosol] | several | - | - | -
GMFL_GLCtex: Gemfibrozil 1-O-Beta-Glucuronide diffusion extracellular to periplasm | Gemfibrozil 1-O-Beta-Glucuronide [extracellular space] ⇌ Gemfibrozil 1-O-Beta-Glucuronide [periplasm] | several | - | - | -
GMFL_GLCt2pp: Glucuronate transport in via proton symport Gemfibrozil 1-O-Beta-Glucuronide, periplasmatic | Gemfibrozil 1-O-Beta-Glucuronide [periplasm] + H+ [periplasm] → Gemfibrozil 1-O-Beta-Glucuronide [cytosol] + H+ [cytosol] | several | - | - | -
GMFL_MIII_GLCtex: M3 Glucuronide diffusion extracellular to periplasm | M3 Glucuronide [extracellular space] ⇌ M3 Glucuronide [periplasm] | several | - | - | -
GMFL_MIII_GLCt2pp: Glucuronate transport in via proton symport M3 Glucuronide, periplasmatic | M3 Glucuronide [periplasm] + H+ [periplasm] → M3 Glucuronide [cytosol] + H+ [cytosol] | several | - | - | -
GMFL_MIIItepp: beta-glucuronidase reaction product export Gemfibrozil M3 (Benzoic Acid Metabolite), periplasmatic | Gemfibrozil M3 (Benzoic Acid Metabolite) [cytosol] → Gemfibrozil M3 (Benzoic Acid Metabolite) [periplasm] | several | - | - | -
GMFL_MIIItex: Gemfibrozil M3 (Benzoic Acid Metabolite) diffusion extracellular to periplasm | Gemfibrozil M3 (Benzoic Acid Metabolite) [extracellular space] ⇌ Gemfibrozil M3 (Benzoic Acid Metabolite) [periplasm] | several | - | - | -
GMFL_MII_GLCtex: M2 Glucuronide diffusion extracellular to periplasm | M2 Glucuronide [extracellular space] ⇌ M2 Glucuronide [periplasm] | several | - | - | -
GMFL_MII_GLCt2pp: Glucuronate transport in via proton symport M2 Glucuronide, periplasmatic | M2 Glucuronide [periplasm] + H+ [periplasm] → M2 Glucuronide [cytosol] + H+ [cytosol] | several | - | - | -
GMFL_MIItepp: beta-glucuronidase reaction product export Gemfibrozil M2 (Benzyl Alcohol Metabolite), periplasmatic | Gemfibrozil M2 (Benzyl Alcohol Metabolite) [cytosol] → Gemfibrozil M2 (Benzyl Alcohol Metabolite) [periplasm] | several | - | - | -
GMFL_MIItex: Gemfibrozil M2 (Benzyl Alcohol Metabolite) diffusion extracellular to periplasm | Gemfibrozil M2 (Benzyl Alcohol Metabolite) [extracellular space] ⇌ Gemfibrozil M2 (Benzyl Alcohol Metabolite) [periplasm] | several | - | - | -
GMFL_MI_GLCtex: M1 Glucuronide diffusion extracellular to periplasm | M1 Glucuronide [extracellular space] ⇌ M1 Glucuronide [periplasm] | several | - | - | -
GMFL_MI_GLCt2pp: Glucuronate transport in via proton symport M1 Glucuronide, periplasmatic | M1 Glucuronide [periplasm] + H+ [periplasm] → M1 Glucuronide [cytosol] + H+ [cytosol] | several | - | - | -
GMFL_MItepp: beta-glucuronidase reaction product export Gemfibrozil M1 (4-Ring Hydroxylated Metabolite), periplasmatic | Gemfibrozil M1 (4-Ring Hydroxylated Metabolite) [cytosol] → Gemfibrozil M1 (4-Ring Hydroxylated Metabolite) [periplasm] | several | - | - | -
GMFL_MItex: Gemfibrozil M1 (4-Ring Hydroxylated Metabolite) diffusion extracellular to periplasm | Gemfibrozil M1 (4-Ring Hydroxylated Metabolite) [extracellular space] ⇌ Gemfibrozil M1 (4-Ring Hydroxylated Metabolite) [periplasm] | several | - | - | -
GMFLtepp: beta-glucuronidase reaction product export Gemfibrozil, periplasmatic | Gemfibrozil [cytosol] → Gemfibrozil [periplasm] | several | - | - | -
GMFLtex: Gemfibrozil diffusion extracellular to periplasm | Gemfibrozil [extracellular space] ⇌ Gemfibrozil [periplasm] | several | - | - | -
GSNtex: Guanosine diffusion extracellular to periplasm | Guanosine [extracellular space] ⇌ Guanosine [periplasm] | several | - | - | -
GSNt2rpp: Guanosine Transport in via Proton Symport Reversible, periplasmatic | Guanosine [periplasm] + H+ [periplasm] ⇌ Guanosine [cytosol] + H+ [cytosol] | several | - | - | -
GTACMPtex: glucuronide-thiomethyl-acetaminophen conjugate diffusion extracellular to periplasm | glucuronide-thiomethyl-acetaminophen conjugate [extracellular space] ⇌ glucuronide-thiomethyl-acetaminophen conjugate [periplasm] | several | - | - | -
GTACMPt2pp: Glucuronate transport in via proton symport glucuronide-thiomethyl-acetaminophen conjugate, periplasmatic | glucuronide-thiomethyl-acetaminophen conjugate [periplasm] + H+ [periplasm] → glucuronide-thiomethyl-acetaminophen conjugate [cytosol] + H+ [cytosol] | several | - | - | -
H2Otex: Water diffusion extracellular to periplasm | H2O [extracellular space] ⇌ H2O [periplasm] | several | - | - | -
H2Otpp: H2O Transport via Diffusion, periplasmatic | H2O [periplasm] ⇌ H2O [cytosol] | several | - | - | -
H2tdpp: hydrogen transport, periplasmatic | Hydrogen [cytosol] ⇌ Hydrogen [periplasm] | several | - | - | -
H2tex: Hydrogen diffusion extracellular to periplasm | Hydrogen [extracellular space] ⇌ Hydrogen [periplasm] | several | - | - | -
HDCAtex: Hexadecanoate (n-C16:0) diffusion extracellular to periplasm | Hexadecanoate (n-C16:0) [extracellular space] ⇌ Hexadecanoate (n-C16:0) [periplasm] | several | - | - | -
HDCAt2pp: Hexadecanoate transport via proton symport, periplasmatic | H+ [periplasm] + Hexadecanoate (n-C16:0) [periplasm] → H+ [cytosol] + Hexadecanoate (n-C16:0) [cytosol] | several | - | - | -
HEXStex: hexanesulfonate diffusion extracellular to periplasm | hexanesulfonate [extracellular space] ⇌ hexanesulfonate [periplasm] | several | - | - | -
HEXSabcpp: hexanesulfonate transport via ABC system, periplasmatic | ATP [cytosol] + H2O [cytosol] + hexanesulfonate [periplasm] → ADP [cytosol] + H+ [cytosol] + hexanesulfonate [cytosol] + phosphate [cytosol] | several | - | - | -
HG2abcpp: Mercury (Hg+2) ABC transporter, periplasmatic | ATP [cytosol] + H2O [cytosol] + Hg2+ [cytosol] → ADP [cytosol] + H+ [cytosol] + Hg2+ [periplasm] + phosphate [cytosol] | several | - | - | -
HG2tex: Hg2+ diffusion extracellular to periplasm | Hg2+ [extracellular space] ⇌ Hg2+ [periplasm] | several | - | - | -
HIS_Ltex: L-histidine diffusion extracellular to periplasm | L-histidine [extracellular space] ⇌ L-histidine [periplasm] | several | - | - | -
HISCAT1pp: Transport of L-Histidine by Y+ Transporter, periplasmatic | L-histidine [cytosol] ⇌ L-histidine [periplasm] | several | - | - | -
HISabcpp: L-histidine transport via ABC system, periplasmatic | ATP [cytosol] + H2O [cytosol] + L-histidine [periplasm] → ADP [cytosol] + H+ [cytosol] + L-histidine [cytosol] + phosphate [cytosol] | several | 3.6.3.21 | - | -
HISt2pp: L histidine transport in via proton symport, periplasmatic | H+ [periplasm] + L-histidine [periplasm] → H+ [cytosol] + L-histidine [cytosol] | several | - | - | -
HST_37_DIGLCtex: Hesperetin 3,7-Diglucuronide diffusion extracellular to periplasm | Hesperetin 3,7-Diglucuronide [extracellular space] ⇌ Hesperetin 3,7-Diglucuronide [periplasm] | several | - | - | -
HST_37_DIGLCt2pp: Glucuronate transport in via proton symport Hesperetin 3 7-Diglucuronide, periplasmatic | H+ [periplasm] + Hesperetin 3,7-Diglucuronide [periplasm] → H+ [cytosol] + Hesperetin 3,7-Diglucuronide [cytosol] | several | - | - | -
HST_3GLC_7Stex: Hesperetin 3-O-Glucuronide 7-Sulfate diffusion extracellular to periplasm | Hesperetin 3-O-Glucuronide 7-Sulfate [extracellular space] ⇌ Hesperetin 3-O-Glucuronide 7-Sulfate [periplasm] | several | - | - | -
HST_3GLC_7St2pp: Glucuronate transport in via proton symport Hesperetin 3-O-Glucuronide 7-Sulfate, periplasmatic | H+ [periplasm] + Hesperetin 3-O-Glucuronide 7-Sulfate [periplasm] → H+ [cytosol] + Hesperetin 3-O-Glucuronide 7-Sulfate [cytosol] | several | - | - | -
HST_3_GLCtex: Hesperetin 3-O-Glucuronide (Aglycone Of Hesperidin) diffusion extracellular to periplasm | Hesperetin 3-O-Glucuronide (Aglycone Of Hesperidin) [extracellular space] ⇌ Hesperetin 3-O-Glucuronide (Aglycone Of Hesperidin) [periplasm] | several | - | - | -
HST_3_GLCt2pp: Glucuronate transport in via proton symport Hesperetin 3-O-Glucuronide (Aglycone Of Hesperidin), periplasmatic | H+ [periplasm] + Hesperetin 3-O-Glucuronide (Aglycone Of Hesperidin) [periplasm] → H+ [cytosol] + Hesperetin 3-O-Glucuronide (Aglycone Of Hesperidin) [cytosol] | several | - | - | -
HST_3_GLCtepp: beta-glucuronidase reaction product export Hesperetin 3-O-Glucuronide (Aglycone Of Hesperidin), periplasmatic | Hesperetin 3-O-Glucuronide (Aglycone Of Hesperidin) [cytosol] → Hesperetin 3-O-Glucuronide (Aglycone Of Hesperidin) [periplasm] | several | - | - | -
HST_3_Stepp: beta-glucuronidase reaction product export Hesperetin 3-O-Sulfate, periplasmatic | Hesperetin 3-O-Sulfate [cytosol] → Hesperetin 3-O-Sulfate [periplasm] | several | - | - | -
HST_3_Stex: Hesperetin 3-O-Sulfate diffusion extracellular to periplasm | Hesperetin 3-O-Sulfate [extracellular space] ⇌ Hesperetin 3-O-Sulfate [periplasm] | several | - | - | -
HST_7GLC_3Stex: Hesperetin 7-O-Glucuronide 3-Sulfate diffusion extracellular to periplasm | Hesperetin 7-O-Glucuronide 3-Sulfate [extracellular space] ⇌ Hesperetin 7-O-Glucuronide 3-Sulfate [periplasm] | several | - | - | -
HST_7GLC_3St2pp: Glucuronate transport in via proton symport Hesperetin 7-O-Glucuronide 3-Sulfate, periplasmatic | H+ [periplasm] + Hesperetin 7-O-Glucuronide 3-Sulfate [periplasm] → H+ [cytosol] + Hesperetin 7-O-Glucuronide 3-Sulfate [cytosol] | several | - | - | -
HST_7_GLCtex: Hesperetin 7-O-Glucuronide (Aglycone Of Hesperidin) diffusion extracellular to periplasm | Hesperetin 7-O-Glucuronide (Aglycone Of Hesperidin) [extracellular space] ⇌ Hesperetin 7-O-Glucuronide (Aglycone Of Hesperidin) [periplasm] | several | - | - | -
HST_7_GLCt2pp: Glucuronate transport in via proton symport Hesperetin 7-O-Glucuronide (Aglycone Of Hesperidin), periplasmatic | H+ [periplasm] + Hesperetin 7-O-Glucuronide (Aglycone Of Hesperidin) [periplasm] → H+ [cytosol] + Hesperetin 7-O-Glucuronide (Aglycone Of Hesperidin) [cytosol] | several | - | - | -
HST_7_GLCtepp: beta-glucuronidase reaction product export Hesperetin 7-O-Glucuronide (Aglycone Of Hesperidin), periplasmatic | Hesperetin 7-O-Glucuronide (Aglycone Of Hesperidin) [cytosol] → Hesperetin 7-O-Glucuronide (Aglycone Of Hesperidin) [periplasm] | several | - | - | -
HST_7_Stepp: beta-glucuronidase reaction product export Hesperetin 7-O-Sulfate, periplasmatic | Hesperetin 7-O-Sulfate [cytosol] → Hesperetin 7-O-Sulfate [periplasm] | several | - | - | -
HST_7_Stex: Hesperetin 7-O-Sulfate diffusion extracellular to periplasm | Hesperetin 7-O-Sulfate [extracellular space] ⇌ Hesperetin 7-O-Sulfate [periplasm] | several | - | - | -
HSTtepp: beta-glucuronidase reaction product export Hesperetin, periplasmatic | Hesperetin [cytosol] → Hesperetin [periplasm] | several | - | - | -
HSTtex: Hesperetin diffusion extracellular to periplasm | Hesperetin [extracellular space] ⇌ Hesperetin [periplasm] | several | - | - | -
HXANtex: Hypoxanthine diffusion extracellular to periplasm | Hypoxanthine [extracellular space] ⇌ Hypoxanthine [periplasm] | several | - | - | -
HYXNtipp: Hypoxanthine transport irreversible, periplasmatic | Hypoxanthine [periplasm] → Hypoxanthine [cytosol] | several | - | - | -
Htex: proton diffusion extracellular to periplasm | H+ [extracellular space] ⇌ H+ [periplasm] | several | - | - | -
IBUPGLUCtex: ibuprofen acyl glucuronide diffusion extracellular to periplasm | ibuprofen acyl glucuronide [extracellular space] ⇌ ibuprofen acyl glucuronide [periplasm] | several | - | - | -
IBUPGLUCt2pp: Glucuronate transport in via proton symport ibuprofen acyl glucuronide, periplasmatic | H+ [periplasm] + ibuprofen acyl glucuronide [periplasm] → H+ [cytosol] + ibuprofen acyl glucuronide [cytosol] | several | - | - | -
IBUP_Stepp: beta-glucuronidase reaction product export ibuprofen-S, periplasmatic | ibuprofen-S [cytosol] → ibuprofen-S [periplasm] | several | - | - | -
IBUP_Stex: ibuprofen-S diffusion extracellular to periplasm | ibuprofen-S [extracellular space] ⇌ ibuprofen-S [periplasm] | several | - | - | -
IDON_Ltex: L-Idonate diffusion extracellular to periplasm | L-Idonate [extracellular space] ⇌ L-Idonate [periplasm] | several | - | - | -
IDONt2rpp: L-idonate transport via proton symport, reversible, periplasmatic | H+ [periplasm] + L-Idonate [periplasm] ⇌ H+ [cytosol] + L-Idonate [cytosol] | several | 3.6.3 | - | -
ILE_Ltex: L-isoleucine diffusion extracellular to periplasm | L-isoleucine [extracellular space] ⇌ L-isoleucine [periplasm] | several | - | - | -
ILEabcpp: L-isoleucine transport via ABC system, periplasmatic | ATP [cytosol] + H2O [cytosol] + L-isoleucine [periplasm] → ADP [cytosol] + H+ [cytosol] + L-isoleucine [cytosol] + phosphate [cytosol] | several | - | - | -
ILEt2rpp: L-isoleucine reversible transport via proton symport, periplasmatic | H+ [periplasm] + L-isoleucine [periplasm] ⇌ H+ [cytosol] + L-isoleucine [cytosol] | several | - | - | -
IMN_GLCtex: Indomethacin Glucuronide diffusion extracellular to periplasm | Indomethacin Glucuronide [extracellular space] ⇌ Indomethacin Glucuronide [periplasm] | several | - | - | -
IMN_GLCt2pp: Glucuronate transport in via proton symport Indomethacin Glucuronide, periplasmatic | H+ [periplasm] + Indomethacin Glucuronide [periplasm] → H+ [cytosol] + Indomethacin Glucuronide [cytosol] | several | - | - | -
IMNtepp: beta-glucuronidase reaction product export Indomethacin, periplasmatic | Indomethacin [cytosol] → Indomethacin [periplasm] | several | - | - | -
IMNtex: Indomethacin diffusion extracellular to periplasm | Indomethacin [extracellular space] ⇌ Indomethacin [periplasm] | several | - | - | -
IND3ACtex: indole-3-acetate diffusion extracellular to periplasm | indole-3-acetate [extracellular space] ⇌ indole-3-acetate [periplasm] | several | - | - | -
IND3ACt2rpp: Indole-3-acetate transport in via proton symport reversible, periplasmatic | H+ [periplasm] + indole-3-acetate [periplasm] ⇌ H+ [cytosol] + indole-3-acetate [cytosol] | several | - | - | -
INDOLEtex: Indole diffusion extracellular to periplasm | Indole [extracellular space] ⇌ Indole [periplasm] | several | - | - | -
INDOLEt2rpp: Indole transport via proton symport, reversible, periplasmatic | H+ [periplasm] + Indole [periplasm] ⇌ H+ [cytosol] + Indole [cytosol] | several | - | - | -
INStex: Inosine diffusion extracellular to periplasm | Inosine [extracellular space] ⇌ Inosine [periplasm] | several | - | - | -
INSt2pp: Inosine Transport in via Proton Symport, Reversible, periplasmatic | H+ [periplasm] + Inosine [periplasm] ⇌ H+ [cytosol] + Inosine [cytosol] | several | - | - | -
INV_M1tex: Indanyl Glucuronide M1 diffusion extracellular to periplasm | Indanyl Glucuronide M1 [extracellular space] ⇌ Indanyl Glucuronide M1 [periplasm] | several | - | - | -
INV_M1t2pp: Glucuronate transport in via proton symport Indanyl Glucuronide M1, periplasmatic | H+ [periplasm] + Indanyl Glucuronide M1 [periplasm] → H+ [cytosol] + Indanyl Glucuronide M1 [cytosol] | several | - | - | -
INVtepp: beta-glucuronidase reaction product export Indinavir, periplasmatic | Indinavir [cytosol] → Indinavir [periplasm] | several | - | - | -
INVtex: Indinavir diffusion extracellular to periplasm | Indinavir [extracellular space] ⇌ Indinavir [periplasm] | several | - | - | -
ISETACtex: Isethionic acid diffusion extracellular to periplasm | Isethionic acid [extracellular space] ⇌ Isethionic acid [periplasm] | several | - | - | -
ISETACabcpp: isethionate transport via ABC system, periplasmatic | ATP [cytosol] + H2O [cytosol] + Isethionic acid [periplasm] → ADP [cytosol] + H+ [cytosol] + Isethionic acid [cytosol] + phosphate [cytosol] | several | - | - | -
ISNZDtex: Isoniazid diffusion extracellular to periplasm | Isoniazid [extracellular space] ⇌ Isoniazid [periplasm] | several | - | - | -
ISNZDppp: Isoniazid permease, periplasmatic | Isoniazid [periplasm] ⇌ Isoniazid [cytosol] | several | - | - | -
ISOSORBIDE_5MN_GLCtex: Isosorbide 5-Mononitrate 2-Beta-D-Glucuronide diffusion extracellular to periplasm | Isosorbide 5-Mononitrate 2-Beta-D-Glucuronide [extracellular space] ⇌ Isosorbide 5-Mononitrate 2-Beta-D-Glucuronide [periplasm] | several | - | - | -
ISOSORBIDE_5MN_GLCt2pp: Glucuronate transport in via proton symport Isosorbide 5-Mononitrate 2-Beta-D-Glucuronide, periplasmatic | H+ [periplasm] + Isosorbide 5-Mononitrate 2-Beta-D-Glucuronide [periplasm] → H+ [cytosol] + Isosorbide 5-Mononitrate 2-Beta-D-Glucuronide [cytosol] | several | - | - | -
ISOSORBIDE_5MNtepp: beta-glucuronidase reaction product export Isosorbide 5-Mononitrate, periplasmatic | Isosorbide 5-Mononitrate [cytosol] → Isosorbide 5-Mononitrate [periplasm] | several | - | - | -
ISOSORBIDE_5MNtex: Isosorbide 5-Mononitrate  diffusion extracellular to periplasm | Isosorbide 5-Mononitrate [extracellular space] ⇌ Isosorbide 5-Mononitrate [periplasm] | several | - | - | -
KPROFEN_GLCtex: Ketoprofen Glucuronide diffusion extracellular to periplasm | Ketoprofen Glucuronide [extracellular space] ⇌ Ketoprofen Glucuronide [periplasm] | several | - | - | -
KPROFEN_GLCt2pp: Glucuronate transport in via proton symport Ketoprofen Glucuronide, periplasmatic | H+ [periplasm] + Ketoprofen Glucuronide [periplasm] → H+ [cytosol] + Ketoprofen Glucuronide [cytosol] | several | - | - | -
KPROFENtepp: beta-glucuronidase reaction product export Ketoprofen (2-(3-Benzoylphenyl)Propionic Acid), periplasmatic | Ketoprofen (2-(3-Benzoylphenyl)Propionic Acid) [cytosol] → Ketoprofen (2-(3-Benzoylphenyl)Propionic Acid) [periplasm] | several | - | - | -
KPROFENtex: Ketoprofen (2-(3-Benzoylphenyl)Propionic Acid) diffusion extracellular to periplasm | Ketoprofen (2-(3-Benzoylphenyl)Propionic Acid) [extracellular space] ⇌ Ketoprofen (2-(3-Benzoylphenyl)Propionic Acid) [periplasm] | several | - | - | -
Ktex: potassium diffusion extracellular to periplasm | potassium [extracellular space] ⇌ potassium [periplasm] | several | - | - | -
Kt1rpp: potassium transport via uniport reversible (facilitated diffusion), periplasmatic | potassium [periplasm] ⇌ potassium [cytosol] | several | - | - | -
Kt3pp: potassium proton antiporter irreversible, periplasmatic | H+ [periplasm] + potassium [cytosol] → H+ [cytosol] + potassium [periplasm] | several | - | - | -
LACTLtex: Lactulose diffusion extracellular to periplasm | Lactulose [extracellular space] ⇌ Lactulose [periplasm] | several | - | - | -
LACTLtpp: Lactulose transport via proton symport, periplasmatic | H+ [periplasm] + Lactulose [periplasm] ⇌ H+ [cytosol] + Lactulose [cytosol] | several | - | - | -
LAC_Dtex: D-lactate diffusion extracellular to periplasm | D-lactate [extracellular space] ⇌ D-lactate [periplasm] | several | - | - | -
D_LACt2pp: D-Lactate Transport via Proton Symport, periplasmatic | H+ [periplasm] + D-lactate [periplasm] ⇌ H+ [cytosol] + D-lactate [cytosol] | several | - | - | -
LAC_Ltex: L-lactate diffusion extracellular to periplasm | L-lactate [extracellular space] ⇌ L-lactate [periplasm] | several | - | - | -
L_LACt2rpp: L-Lactate Reversible Transport via Proton Symport, periplasmatic | H+ [periplasm] + L-lactate [periplasm] ⇌ H+ [cytosol] + L-lactate [cytosol] | several | - | - | -
LCTStex: Lactose diffusion extracellular to periplasm | Lactose [extracellular space] ⇌ Lactose [periplasm] | several | - | - | -
LCTSabcpp: lactose transport via ABC system (import), periplasmatic | ATP [cytosol] + H2O [cytosol] + Lactose [periplasm] → ADP [cytosol] + H+ [cytosol] + Lactose [cytosol] + phosphate [cytosol] | several | - | - | -
LCTStpp: Lactose transport via proton symport, periplasmatic | H+ [periplasm] + Lactose [periplasm] ⇌ H+ [cytosol] + Lactose [cytosol] | several | - | - | -
LCYSTtex: L-cysteate(1-) diffusion extracellular to periplasm | L-cysteate(1-) [extracellular space] ⇌ L-cysteate(1-) [periplasm] | several | - | - | -
LCYSTabcpp: L-cysteate transport via ABC system, periplasmatic | L-cysteate(1-) [periplasm] + ATP [cytosol] + H2O [cytosol] → L-cysteate(1-) [cytosol] + ADP [cytosol] + H+ [cytosol] + phosphate [cytosol] | several | - | - | -
LEU_Ltex: L-leucine diffusion extracellular to periplasm | L-leucine [extracellular space] ⇌ L-leucine [periplasm] | several | - | - | -
LEUabcpp: L-leucine transport via ABC system, periplasmatic | ATP [cytosol] + H2O [cytosol] + L-leucine [periplasm] → ADP [cytosol] + H+ [cytosol] + L-leucine [cytosol] + phosphate [cytosol] | several | - | - | -
LEUt2rpp: L-leucine reversible transport via proton symport, periplasmatic | H+ [periplasm] + L-leucine [periplasm] ⇌ H+ [cytosol] + L-leucine [cytosol] | several | - | - | -
LST4EXPtepp: beta-glucuronidase reaction product export Losartan-E3174/ losartan-M6, periplasmatic | Losartan-E3174/ losartan-M6 [cytosol] → Losartan-E3174/ losartan-M6 [periplasm] | several | - | - | -
LST4EXPtex: Losartan-E3174/ losartan-M6 diffusion extracellular to periplasm | Losartan-E3174/ losartan-M6 [extracellular space] ⇌ Losartan-E3174/ losartan-M6 [periplasm] | several | - | - | -
LSTN1GLUCtex: Losartan-N1-glucuronide diffusion extracellular to periplasm | Losartan-N1-glucuronide [extracellular space] ⇌ Losartan-N1-glucuronide [periplasm] | several | - | - | -
LSTN1GLUCt2pp: Glucuronate transport in via proton symport Losartan-N1-glucuronide, periplasmatic | H+ [periplasm] + Losartan-N1-glucuronide [periplasm] → H+ [cytosol] + Losartan-N1-glucuronide [cytosol] | several | - | - | -
LSTNM4tex: Losartan-M4 (glucuronide derivative) diffusion extracellular to periplasm | Losartan-M4 (glucuronide derivative) [extracellular space] ⇌ Losartan-M4 (glucuronide derivative) [periplasm] | several | - | - | -
LSTNM4t2pp: Glucuronate transport in via proton symport Losartan-M4 (glucuronide derivative), periplasmatic | H+ [periplasm] + Losartan-M4 (glucuronide derivative) [periplasm] → H+ [cytosol] + Losartan-M4 (glucuronide derivative) [cytosol] | several | - | - | -
LSTNM7tex: Losartan-N2-glucuronide / Losartan-M7 diffusion extracellular to periplasm | Losartan-N2-glucuronide / Losartan-M7 [extracellular space] ⇌ Losartan-N2-glucuronide / Losartan-M7 [periplasm] | several | - | - | -
LSTNM7t2pp: Glucuronate transport in via proton symport Losartan-N2-glucuronide / Losartan-M7, periplasmatic | H+ [periplasm] + Losartan-N2-glucuronide / Losartan-M7 [periplasm] → H+ [cytosol] + Losartan-N2-glucuronide / Losartan-M7 [cytosol] | several | - | - | -
LSTNtepp: beta-glucuronidase reaction product export Losartan, periplasmatic | Losartan [cytosol] → Losartan [periplasm] | several | - | - | -
LSTNtex: Losartan diffusion extracellular to periplasm | Losartan [extracellular space] ⇌ Losartan [periplasm] | several | - | - | -
MALTHXtex: Maltohexaose diffusion extracellular to periplasm | Maltohexaose [extracellular space] ⇌ Maltohexaose [periplasm] | several | - | - | -
MALTHXabcpp: maltohexaose transport via ABC system, periplasmatic | ATP [cytosol] + H2O [cytosol] + Maltohexaose [periplasm] → ADP [cytosol] + H+ [cytosol] + Maltohexaose [cytosol] + phosphate [cytosol] | several | - | - | -
MALTTRtex: maltotriose diffusion extracellular to periplasm | maltotriose [extracellular space] ⇌ maltotriose [periplasm] | several | - | - | -
MALTTRabcpp: Maltotriose transport via ABC system, periplasmatic | ATP [cytosol] + H2O [cytosol] + maltotriose [periplasm] → ADP [cytosol] + H+ [cytosol] + maltotriose [cytosol] + phosphate [cytosol] | several | 3.6.3 | - | -
MALTtex: Maltose diffusion extracellular to periplasm | Maltose [extracellular space] ⇌ Maltose [periplasm] | several | - | - | -
MALTabcpp: maltose transport via ABC system, periplasmatic | ATP [cytosol] + H2O [cytosol] + Maltose [periplasm] → ADP [cytosol] + H+ [cytosol] + Maltose [cytosol] + phosphate [cytosol] | several | 3.6.3.19 | - | -
MALTptspp: maltose transport via PEP:Pyr PTS, periplasmatic | Maltose [periplasm] + Phosphoenolpyruvate [cytosol] → Maltose 6-phosphate [cytosol] + Pyruvate [cytosol] | several | - | - | -
MAL_Ltex: (S)-malate(2-) diffusion extracellular to periplasm | L-malate [extracellular space] ⇌ L-malate [periplasm] | several | - | - | -
MALt2_2pp: Malate transport via proton symport (2 H), periplasmatic | 2 H+ [periplasm] + L-malate [periplasm] → 2 H+ [cytosol] + L-malate [cytosol] | several | - | - | -
MAN6Ptex: D-Mannose 6-phosphate diffusion extracellular to periplasm | D-Mannose 6-phosphate [extracellular space] ⇌ D-Mannose 6-phosphate [periplasm] | several | - | - | -
MAN6Pt6_2pp: Mannose-6-phosphate transport via phosphate antiport, periplasmatic | D-Mannose 6-phosphate [periplasm] + 2 phosphate [cytosol] → D-Mannose 6-phosphate [cytosol] + 2 phosphate [periplasm] | several | - | - | -
MANTRtex: mannotriose (beta-1,4) diffusion extracellular to periplasm | mannotriose (beta-1,4) [extracellular space] ⇌ mannotriose (beta-1,4) [periplasm] | several | - | - | -
MANTRabcpp: mannotriose transport via ABC transporter, periplasmatic | ATP [cytosol] + H2O [cytosol] + mannotriose (beta-1,4) [periplasm] → ADP [cytosol] + H+ [cytosol] + mannotriose (beta-1,4) [cytosol] + phosphate [cytosol] | several | - | - | -
MANtex: D-Mannose diffusion extracellular to periplasm | D-Mannose [extracellular space] ⇌ D-Mannose [periplasm] | several | - | - | -
MANabcpp: mannose transport via ABC transporter, periplasmatic | ATP [cytosol] + H2O [cytosol] + D-Mannose [periplasm] → ADP [cytosol] + H+ [cytosol] + D-Mannose [cytosol] + phosphate [cytosol] | several | - | - | -
MANptspp: D-mannose transport via PEP:Pyr PTS, periplasmatic | D-Mannose [periplasm] + Phosphoenolpyruvate [cytosol] → D-Mannose 6-phosphate [cytosol] + Pyruvate [cytosol] | several | - | - | -
MDZGLCtex: Midazolam-Glucuronide diffusion extracellular to periplasm | Midazolam-Glucuronide [extracellular space] ⇌ Midazolam-Glucuronide [periplasm] | several | - | - | -
MDZGLCt2pp: Glucuronate transport in via proton symport Midazolam-glucuronide, periplasmatic | H+ [periplasm] + Midazolam-Glucuronide [periplasm] → H+ [cytosol] + Midazolam-Glucuronide [cytosol] | several | - | - | -
MDZ_GLCtex: Midazolam Glucuronide diffusion extracellular to periplasm | Midazolam Glucuronide [extracellular space] ⇌ Midazolam Glucuronide [periplasm] | several | - | - | -
MDZ_GLCt2pp: Glucuronate transport in via proton symport Midazolam Glucuronide, periplasmatic | H+ [periplasm] + Midazolam Glucuronide [periplasm] → H+ [cytosol] + Midazolam Glucuronide [cytosol] | several | - | - | -
MDZtepp: beta-glucuronidase reaction product export Midazolam, periplasmatic | Midazolam [cytosol] → Midazolam [periplasm] | several | - | - | -
MDZtex: Midazolam diffusion extracellular to periplasm | Midazolam [extracellular space] ⇌ Midazolam [periplasm] | several | - | - | -
MELIBtex: Melibiose diffusion extracellular to periplasm | Melibiose [extracellular space] ⇌ Melibiose [periplasm] | several | - | - | -
MELIBt2rpp: Melibiose transport in via symport, reversible, periplasmatic | H+ [periplasm] + Melibiose [periplasm] ⇌ H+ [cytosol] + Melibiose [cytosol] | several | - | - | -
MEOHtex: methanol diffusion extracellular to periplasm | methanol [extracellular space] ⇌ methanol [periplasm] | several | - | - | -
MEOHt2pp: Methanol Diffusion, periplasmatic | methanol [periplasm] ⇌ methanol [cytosol] | several | - | - | -
METALAtex: L-methionyl-L-alanine diffusion extracellular to periplasm | L-methionyl-L-alanine [extracellular space] ⇌ L-methionyl-L-alanine [periplasm] | several | - | - | -
METALAabcpp: L-methionyl-L-alanine transport via ABC system, periplasmatic | ATP [cytosol] + H2O [cytosol] + L-methionyl-L-alanine [periplasm] → ADP [cytosol] + H+ [cytosol] + L-methionyl-L-alanine [cytosol] + phosphate [cytosol] | several | - | - | -
METSOX_R_Ltex: L-methionine-R-sulfoxide diffusion extracellular to periplasm | L-methionine-R-sulfoxide [extracellular space] ⇌ L-methionine-R-sulfoxide [periplasm] | several | - | - | -
METSOX2abcpp: L-methionine R-oxide transport via ABC system, periplasmatic | ATP [cytosol] + H2O [cytosol] + L-methionine-R-sulfoxide [periplasm] → ADP [cytosol] + H+ [cytosol] + L-methionine-R-sulfoxide [cytosol] + phosphate [cytosol] | several | - | - | -
METSOX_S_Ltex: L-Methionine Sulfoxide diffusion extracellular to periplasm | L-Methionine Sulfoxide [extracellular space] ⇌ L-Methionine Sulfoxide [periplasm] | several | - | - | -
METSOX1abcpp: L-methionine S-oxide transport via ABC system, periplasmatic | ATP [cytosol] + H2O [cytosol] + L-Methionine Sulfoxide [periplasm] → ADP [cytosol] + H+ [cytosol] + L-Methionine Sulfoxide [cytosol] + phosphate [cytosol] | several | - | - | -
MET_Dtex: D-Methionine diffusion extracellular to periplasm | D-Methionine [extracellular space] ⇌ D-Methionine [periplasm] | several | - | - | -
METDabcpp: D-methionine transport via ABC system, periplasmatic | ATP [cytosol] + H2O [cytosol] + D-Methionine [periplasm] → ADP [cytosol] + H+ [cytosol] + D-Methionine [cytosol] + phosphate [cytosol] | several | - | - | -
MET_Ltex: L-methionine diffusion extracellular to periplasm | L-methionine [extracellular space] ⇌ L-methionine [periplasm] | several | - | - | -
MG2tex: magnesium diffusion extracellular to periplasm | magnesium [extracellular space] ⇌ magnesium [periplasm] | several | - | - | -
MG2abcpp: magnesium transport via ABC system, periplasmatic | ATP [cytosol] + H2O [cytosol] + magnesium [periplasm] → ADP [cytosol] + H+ [cytosol] + magnesium [cytosol] + phosphate [cytosol] | several | - | - | -
MGt5pp: magnesium transport in/out via permease (no H+), periplasmatic | magnesium [cytosol] ⇌ magnesium [periplasm] | several | - | - | -
MISO_GLCtex: Misonidazole Glucuronide diffusion extracellular to periplasm | Misonidazole Glucuronide [extracellular space] ⇌ Misonidazole Glucuronide [periplasm] | several | - | - | -
MISO_GLCt2pp: Glucuronate transport in via proton symport Misonidazole Glucuronide, periplasmatic | H+ [periplasm] + Misonidazole Glucuronide [periplasm] → H+ [cytosol] + Misonidazole Glucuronide [cytosol] | several | - | - | -
MISOtepp: beta-glucuronidase reaction product export Misonidazole, periplasmatic | Misonidazole [cytosol] → Misonidazole [periplasm] | several | - | - | -
MISOtex: Misonidazole diffusion extracellular to periplasm | Misonidazole [extracellular space] ⇌ Misonidazole [periplasm] | several | - | - | -
MK8tpp: Menaquinone Secretion/ Uptake (Menaquinone 8), periplasmatic | Menaquinone 8 [cytosol] ⇌ Menaquinone 8 [periplasm] | several | - | - | -
MQN8tex: Menaquinone 8 diffusion extracellular to periplasm | Menaquinone 8 [extracellular space] ⇌ Menaquinone 8 [periplasm] | several | - | - | -
MN2tex: Mn2+ diffusion extracellular to periplasm | Mn2+ [extracellular space] ⇌ Mn2+ [periplasm] | several | - | - | -